# Metabolic pathways - Telmatocola sphagniphila (part 6 of 6)
KEGG pathway tsph01100
Organism: Telmatocola sphagniphila (Prokaryotes > Bacteria > Planctomycetota > Telmatocola)
Genes are placed on KEGG's reference pathway by orthology. The organism may not use every step.

[Further reactions]
- Reduced FMN <=> Prenylated FMNH2. Dimethylallyl phosphate + Reduced FMN <=> Prenylated FMNH2 + Orthophosphate (R11225, EC 2.5.1.129). Catalysed by flavin prenyltransferase: KIH39_02435.
- 5,6,7,8-Tetrahydromethanopterin + Formaldehyde <=> 5,10-Methylenetetrahydromethanopterin. 5,6,7,8-Tetrahydromethanopterin + Formaldehyde <=> 5,10-Methylenetetrahydromethanopterin + H2O (R08058, EC 4.2.1.147). Catalysed by 5,6,7,8-tetrahydromethanopterin hydro-lyase: KIH39_06790, fae (KIH39_14265).
- Molybdoenzyme molybdenum cofactor <=> Guanylyl molybdenum cofactor. Molybdoenzyme molybdenum cofactor + GTP <=> Guanylyl molybdenum cofactor + Diphosphate (R11581, EC 2.7.7.77). Catalysed by molybdenum cofactor guanylyltransferase: KIH39_05500.
- Dopamine <=> 3,4-Dihydroxyphenylacetaldehyde. Dopamine + H2O + Oxygen <=> 3,4-Dihydroxyphenylacetaldehyde + Ammonia + Hydrogen peroxide (R04300, EC 1.4.3.21, 1.4.3.4). Catalysed by monoamine oxidase: KIH39_08590, KIH39_12150; primary-amine oxidase: KIH39_11025.
- 3-Methoxytyramine <=> 3-Methoxy-4-hydroxyphenylacetaldehyde. 3-Methoxytyramine + H2O + Oxygen <=> 3-Methoxy-4-hydroxyphenylacetaldehyde + Hydrogen peroxide + Ammonia (R04890, EC 1.4.3.4). Catalysed by monoamine oxidase: KIH39_08590, KIH39_12150.
- 5-Oxoproline <=> L-Glutamate. ATP + 5-Oxoproline + 2 H2O <=> ADP + Orthophosphate + L-Glutamate (R00251, EC 3.5.2.9). Catalysed by 5-oxoprolinase (ATP-hydrolysing) subunit A: KIH39_07300.
- Propanoate <=> Propanoyl-CoA. ATP + Propanoate + CoA <=> AMP + Diphosphate + Propanoyl-CoA (R00925, EC 6.2.1.1). Catalysed by acetyl-CoA synthetase: acs, KIH39_05300.
- Propanoate <=> Propanoyl phosphate. ATP + Propanoate <=> ADP + Propanoyl phosphate (R01353, EC 2.7.2.1). Catalysed by acetate kinase: KIH39_14080, KIH39_19495.
- D-Tagatose 6-phosphate <=> D-Tagatose 1,6-bisphosphate. D-Tagatose 6-phosphate + ATP <=> D-Tagatose 1,6-bisphosphate + ADP (R03236, EC 2.7.1.11). Catalysed by ATP-dependent phosphofructokinase / diphosphate-dependent phosphofructokinase: KIH39_26250.
- myo-Inositol 4-phosphate <=> myo-Inositol. myo-Inositol 4-phosphate + H2O <=> myo-Inositol + Orthophosphate (R01186, EC 3.1.3.25). Catalysed by myo-inositol-1(or 4)-monophosphatase: KIH39_12415.
- Agmatine <=> N-Carbamoylputrescine. Agmatine + H2O <=> N-Carbamoylputrescine + Ammonia (R01416, EC 3.5.3.12). Catalysed by agmatine deiminase: KIH39_03445.
- N-Carbamoylputrescine <=> Putrescine. N-Carbamoylputrescine + H2O <=> Putrescine + CO2 + Ammonia (R01152, EC 3.5.1.53). Catalysed by N-carbamoylputrescine amidase: KIH39_10635.
- 4-Aminobutyraldehyde <=> 4-Aminobutanoate. 4-Aminobutyraldehyde + NADP+ + H2O <=> 4-Aminobutanoate + NADPH + H+ (R01986, EC 1.2.1.3). Catalysed by aldehyde dehydrogenase (NAD+): KIH39_03590, KIH39_13395.
- 4-Aminobutyraldehyde <=> 4-Aminobutanoate. 4-Aminobutyraldehyde + NAD+ + H2O <=> 4-Aminobutanoate + NADH + H+ (R02549, EC 1.2.1.3). Catalysed by aldehyde dehydrogenase (NAD+): KIH39_03590, KIH39_13395.
- N-Methylputrescine <=> 1-Methylpyrrolinium. N-Methylputrescine + Oxygen + H+ <=> 1-Methylpyrrolinium + Hydrogen peroxide + Ammonia (R04027, EC 1.4.3.21). Catalysed by primary-amine oxidase: KIH39_11025.
- 5-Hydroxy-N-formylkynurenine <=> 5-Hydroxykynurenine. 5-Hydroxy-N-formylkynurenine + H2O <=> 5-Hydroxykynurenine + Formate (R04911, EC 3.5.1.9). Catalysed by arylformamidase: KIH39_26340.
- L-Noradrenaline <=> 3,4-Dihydroxymandelaldehyde. L-Noradrenaline + H2O + Oxygen <=> 3,4-Dihydroxymandelaldehyde + Ammonia + Hydrogen peroxide (R02532, EC 1.4.3.4). Catalysed by monoamine oxidase: KIH39_08590, KIH39_12150.
- 3,4-Dihydroxymandelaldehyde <=> L-Adrenaline. L-Adrenaline + H2O + Oxygen <=> 3,4-Dihydroxymandelaldehyde + Methylamine + Hydrogen peroxide (R02919, EC 1.4.3.4). Catalysed by monoamine oxidase: KIH39_08590, KIH39_12150.
- L-Metanephrine <=> 3-Methoxy-4-hydroxyphenylglycolaldehyde. L-Metanephrine + H2O + Oxygen <=> 3-Methoxy-4-hydroxyphenylglycolaldehyde + Hydrogen peroxide + Methylamine (R04894, EC 1.4.3.4). Catalysed by monoamine oxidase: KIH39_08590, KIH39_12150.
- 3,4-Dihydroxymandelaldehyde <=> 3,4-Dihydroxyphenylethyleneglycol. 3,4-Dihydroxyphenylethyleneglycol + NAD+ <=> 3,4-Dihydroxymandelaldehyde + NADH + H+ (R04880, EC 1.1.1.1). Catalysed by alcohol dehydrogenase, propanol-preferring: KIH39_09030.
- L-Normetanephrine <=> 3-Methoxy-4-hydroxyphenylglycolaldehyde. L-Normetanephrine + H2O + Oxygen <=> 3-Methoxy-4-hydroxyphenylglycolaldehyde + Ammonia + Hydrogen peroxide (R04893, EC 1.4.3.4). Catalysed by monoamine oxidase: KIH39_08590, KIH39_12150.
- Creatinine <=> Creatine. Creatinine + H2O <=> Creatine (R01884, EC 3.5.2.10). Catalysed by creatinine amidohydrolase: KIH39_17715.
- Creatinine <=> N-Methylhydantoin. Creatinine + H2O <=> N-Methylhydantoin + Ammonia (R02922, EC 3.5.4.21). Catalysed by cytosine/creatinine deaminase: KIH39_07205.
- L-Glutamate 5-semialdehyde <=> L-Glutamate. L-Glutamate 5-semialdehyde + NAD+ + H2O <=> L-Glutamate + NADH + H+ (R00245, EC 1.2.1.88). Catalysed by RHH-type transcriptional regulator, proline utilization regulon repressor / proline dehydrogenase / delta 1-pyrroline-5-carboxylate dehydrogenase: KIH39_04355.
- 3'-Phosphoadenylyl sulfate <=> Adenylyl sulfate. 3'-Phosphoadenylyl sulfate + H2O <=> Adenylyl sulfate + Orthophosphate (R00508, EC 3.1.3.7). Catalysed by bifunctional oligoribonuclease and PAP phosphatase NrnA: KIH39_14250.
- Arabinan <=> L-Arabinose. Arabinan + H2O <=> Arabinan + L-Arabinose (R01762, EC 3.2.1.55). Catalysed by alpha-L-arabinofuranosidase: KIH39_09365.
- sn-Glycerol 3-phosphate <=> Glycerone phosphate. sn-Glycerol 3-phosphate + NAD+ <=> Glycerone phosphate + NADH + H+ (R00842, EC 1.1.1.94). Catalysed by glycerol-3-phosphate dehydrogenase (NAD(P)+): KIH39_06855.
- sn-Glycerol 3-phosphate <=> Glycerone phosphate. sn-Glycerol 3-phosphate + NADP+ <=> Glycerone phosphate + NADPH + H+ (R00844, EC 1.1.1.94). Catalysed by glycerol-3-phosphate dehydrogenase (NAD(P)+): KIH39_06855.
- sn-Glycerol 3-phosphate <=> 1-Acyl-sn-glycerol 3-phosphate. Acyl phosphate + sn-Glycerol 3-phosphate <=> 1-Acyl-sn-glycerol 3-phosphate + Orthophosphate (R12241, EC 2.3.1.275). Catalysed by acyl phosphate:glycerol-3-phosphate acyltransferase: plsY (KIH39_03450).
- N-Acetyl-D-glucosamine 6-phosphate <=> D-Glucosamine 6-phosphate. N-Acetyl-D-glucosamine 6-phosphate + H2O <=> D-Glucosamine 6-phosphate + Acetate (R02059, EC 3.5.1.25). Catalysed by N-acetylglucosamine-6-phosphate deacetylase: KIH39_03275, KIH39_16520.
- N-Acetyl-D-glucosamine 6-phosphate <=> N-Acetylmuramic acid 6-phosphate. (R)-Lactate + N-Acetyl-D-glucosamine 6-phosphate <=> N-Acetylmuramic acid 6-phosphate + H2O (R08555, EC 4.2.1.126). Catalysed by N-acetylmuramic acid 6-phosphate etherase: KIH39_11150.
- Ethanolamine <=> Acetaldehyde. Ethanolamine <=> Acetaldehyde + Ammonia (R00749, EC 4.3.1.7). Catalysed by ethanolamine ammonia-lyase large subunit: KIH39_19855; ethanolamine ammonia-lyase small subunit: eutC (KIH39_19845).
- CDP-diacylglycerol <=> Phosphatidylglycerophosphate. CDP-diacylglycerol + sn-Glycerol 3-phosphate <=> CMP + Phosphatidylglycerophosphate (R01801, EC 2.7.8.5). Catalysed by CDP-diacylglycerol---glycerol-3-phosphate 3-phosphatidyltransferase: pgsA (KIH39_13885).
- Cardiolipin <=> Phosphatidylglycerol. 2 Phosphatidylglycerol <=> Cardiolipin + Glycerol (R07390, EC 2.7.8.-). Catalysed by cardiolipin synthase A/B: KIH39_13450.
- D-Glucose 6-phosphate <=> D-Glucose. ATP + D-Glucose <=> ADP + D-Glucose 6-phosphate (R00299, EC 2.7.1.2). Catalysed by glucokinase: KIH39_00575, KIH39_02485, KIH39_03790.
- D-Glucose 6-phosphate <=> D-Fructose 6-phosphate (R00771, EC 5.3.1.9). Catalysed by glucose-6-phosphate isomerase: KIH39_02510, pgi.
- D-Glucose 6-phosphate <=> 1D-myo-Inositol 3-phosphate (R07324, EC 5.5.1.4). Catalysed by myo-inositol-1-phosphate synthase: KIH39_12300.
- Lactosylceramide <=> Lactosylceramide sulfate. Lactosylceramide sulfate + H2O <=> Lactosylceramide + Sulfate (R12961, EC 3.1.6.8). Catalysed by arylsulfatase A: KIH39_23905.
- Glutathione <=> Cys-Gly. Glutathione + H2O <=> Cys-Gly + L-Glutamate (R00494, EC 3.4.19.13). Catalysed by gamma-glutamyltranspeptidase / glutathione hydrolase: KIH39_01775, ggt (KIH39_13950), ggt (KIH39_26185).
- Cys-Gly <=> Glycine + L-Cysteine. Cys-Gly + H2O <=> L-Cysteine + Glycine (R00899, EC 3.4.11.2). Catalysed by aminopeptidase N: KIH39_06450.
- Glutathione <=> (5-L-Glutamyl)-L-amino acid. Glutathione + L-Amino acid <=> Cys-Gly + (5-L-Glutamyl)-L-amino acid (R01262, EC 2.3.2.2). Catalysed by gamma-glutamyltranspeptidase / glutathione hydrolase: KIH39_01775, ggt.
- R-S-Glutathione <=> R-S-Cysteinylglycine. R-S-Glutathione + H2O <=> R-S-Cysteinylglycine + L-Glutamate (R03916, EC 2.3.2.2). Catalysed by gamma-glutamyltranspeptidase / glutathione hydrolase: KIH39_01775, ggt.
- R-S-Cysteinylglycine <=> S-Substituted L-cysteine. R-S-Cysteinylglycine + H2O <=> S-Substituted L-cysteine + Glycine (R04951, EC 3.4.11.2). Catalysed by aminopeptidase N: KIH39_06450.
- Glutathione disulfide <=> Glutathione. Hydrogen peroxide + 2 Glutathione <=> Glutathione disulfide + 2 H2O (R00274, EC 1.11.1.9). Catalysed by glutathione peroxidase: KIH39_19630, KIH39_24915.
- (R)-Malate <=> Pyruvate. (R)-Malate + NAD+ <=> Pyruvate + CO2 + NADH + H+ (R00215, EC 1.1.1.83). Catalysed by tartrate dehydrogenase/decarboxylase / D-malate dehydrogenase: KIH39_21625.
- 4-Hydroxy-2-oxoglutarate <=> Glyoxylate. 4-Hydroxy-2-oxoglutarate <=> Pyruvate + Glyoxylate (R00470, EC 4.1.3.42). Catalysed by 2-dehydro-3-deoxyphosphogluconate aldolase / (4S)-4-hydroxy-2-oxoglutarate aldolase: eda.
- L-Asparagine <=> L-Aspartate. ATP + L-Aspartate + L-Glutamine + H2O <=> AMP + Diphosphate + L-Asparagine + L-Glutamate (R00578, EC 6.3.5.4). Catalysed by asparagine synthase (glutamine-hydrolysing): asnB (KIH39_23495), asnB (KIH39_24015).
- ITP <=> IMP. ITP + H2O <=> IMP + Diphosphate (R00720, EC 3.6.1.66). Catalysed by XTP/dITP diphosphohydrolase: rdgB.
- ITP <=> IDP. ATP + IDP <=> ADP + ITP (R00722, EC 2.7.4.6). Catalysed by nucleoside-diphosphate kinase: ndk.
- Ethanol <=> Acetaldehyde. Ethanol + NADP+ <=> Acetaldehyde + NADPH + H+ (R00746, EC 1.1.1.2). Catalysed by alcohol/geraniol dehydrogenase (NADP+): KIH39_23600; alcohol dehydrogenase (NADP+): KIH39_00310, KIH39_14020.
- Ethanol <=> Acetaldehyde. Ethanol + NAD+ <=> Acetaldehyde + NADH + H+ (R00754, EC 1.1.1.1). Catalysed by alcohol dehydrogenase, propanol-preferring: KIH39_09030.
- Dolichyl phosphate D-mannose <=> GDP-mannose + Dolichyl phosphate. GDP-mannose + Dolichyl phosphate <=> GDP + Dolichyl phosphate D-mannose (R01009, EC 2.4.1.83). Catalysed by dolichol-phosphate mannosyltransferase: KIH39_02180.
- ADP-ribose <=> D-Ribose 5-phosphate. ADP-ribose + H2O <=> AMP + D-Ribose 5-phosphate (R01054, EC 3.6.1.13, 3.6.1.-). Catalysed by ADP-ribose diphosphatase: KIH39_03155.
- Acyl-[acyl-carrier protein] <=> trans-2,3-Dehydroacyl-[acyl-carrier protein]. Acyl-[acyl-carrier protein] + NADP+ <=> trans-2,3-Dehydroacyl-[acyl-carrier protein] + NADPH + H+ (R01404, EC 1.3.1.10). Catalysed by enoyl-[acyl-carrier protein] reductase I: KIH39_21330.
- 5-Methylcytosine <=> Thymine. 5-Methylcytosine + H2O <=> Thymine + Ammonia (R01411, EC 3.5.4.1). Catalysed by cytosine/creatinine deaminase: KIH39_07205.
- D-Xylose <=> D-Xylonolactone. D-Xylose + NAD+ <=> D-Xylonolactone + NADH + H+ (R01429, EC 1.1.1.121, 1.1.1.175). Catalysed by D-xylose 1-dehydrogenase (NADP+, D-xylono-1,5-lactone-forming): KIH39_05735.
- D-Xylonate <=> 2-Dehydro-3-deoxy-D-xylonate. D-Xylonate <=> 2-Dehydro-3-deoxy-D-xylonate + H2O (R02429, EC 4.2.1.82). Catalysed by xylonate dehydratase: KIH39_25215.
- 2-Dehydro-3-deoxy-D-xylonate <=> 2,5-Dioxopentanoate. 2-Dehydro-3-deoxy-D-xylonate <=> 2,5-Dioxopentanoate + H2O (R09186, EC 4.2.1.141). Catalysed by 2-dehydro-3-deoxy-D-arabinonate dehydratase: KIH39_25615.
- D-Xylose <=> D-Xylonolactone. D-Xylose + NADP+ <=> D-Xylonolactone + NADPH + H+ (R01430, EC 1.1.1.179). Catalysed by D-xylose 1-dehydrogenase (NADP+, D-xylono-1,5-lactone-forming): KIH39_05735.
- D-Xylose <=> D-Xylulose (R01432, EC 5.3.1.5). Catalysed by xylose isomerase: xylA.
- Cob(I)alamin <=> Cobamide coenzyme. ATP + Cob(I)alamin <=> Triphosphate + Cobamide coenzyme (R01492, EC 2.5.1.17). Catalysed by cob(I)alamin adenosyltransferase: KIH39_17385.
- Deoxycytidine <=> dCMP. dCMP + H2O <=> Deoxycytidine + Orthophosphate (R01664, EC 3.1.3.5). Catalysed by 5'-nucleotidase: KIH39_18090; 5'/3'-nucleotidase: surE.
- Pyridoxal <=> Pyridoxamine. Pyridoxamine + H2O + Oxygen <=> Pyridoxal + Ammonia + Hydrogen peroxide (R01710, EC 1.4.3.5). Catalysed by pyridoxamine 5'-phosphate oxidase: pdxH.
- Pyridoxal <=> Pyridoxine. Pyridoxine + Oxygen <=> Pyridoxal + Hydrogen peroxide (R01711, EC 1.4.3.5). Catalysed by pyridoxamine 5'-phosphate oxidase: pdxH.
- (R)-S-Lactoylglutathione <=> (R)-Lactate. (R)-S-Lactoylglutathione + H2O <=> Glutathione + (R)-Lactate (R01736, EC 3.1.2.6). Catalysed by hydroxyacylglutathione hydrolase: KIH39_22395, KIH39_24955.
- Imidazole-4-acetaldehyde <=> Imidazole-4-acetate. Imidazole-4-acetaldehyde + NAD+ + H2O <=> Imidazole-4-acetate + NADH + H+ (R04065, EC 1.2.1.3). Catalysed by aldehyde dehydrogenase (NAD+): KIH39_03590, KIH39_13395.
- N-Methylhistamine <=> Methylimidazole acetaldehyde. N-Methylhistamine + H2O + Oxygen <=> Methylimidazole acetaldehyde + Ammonia + Hydrogen peroxide (R04674, EC 1.4.3.4). Catalysed by monoamine oxidase: KIH39_08590, KIH39_12150.
- Nicotinamide-beta-riboside <=> Nicotinamide. Nicotinamide-beta-riboside + Orthophosphate <=> Nicotinamide + alpha-D-Ribose 1-phosphate (R02294, EC 2.4.2.1). Catalysed by purine-nucleoside phosphorylase: KIH39_00305, KIH39_04425.
- Nicotinamide-beta-riboside <=> Nicotinamide D-ribonucleotide. Nicotinamide D-ribonucleotide + H2O <=> Nicotinamide-beta-riboside + Orthophosphate (R02323, EC 3.1.3.5). Catalysed by 5'-nucleotidase: KIH39_18090; 5'/3'-nucleotidase: surE.
- Nicotinamide D-ribonucleotide <=> NAD+. ATP + Nicotinamide D-ribonucleotide <=> Diphosphate + NAD+ (R00137, EC 2.7.7.18). Catalysed by nicotinate-nucleotide adenylyltransferase: nadD.
- 2-Dehydro-3-deoxy-L-rhamnonate <=> 2,4-Diketo-3-deoxy-L-fuconate. 2-Dehydro-3-deoxy-L-rhamnonate + NAD+ <=> 2,4-Diketo-3-deoxy-L-fuconate + NADH + H+ (R11339, EC 1.1.1.401). Catalysed by 2-dehydro-3-deoxy-L-rhamnonate dehydrogenase (NAD+): KIH39_25055.
- Deoxycytidine <=> Deoxyuridine. Deoxycytidine + H2O <=> Deoxyuridine + Ammonia (R02485, EC 3.5.4.5). Catalysed by cytidine deaminase: KIH39_04240.
- Deoxyuridine <=> dUMP. ATP + Deoxyuridine <=> ADP + dUMP (R02099, EC 2.7.1.21). Catalysed by thymidine kinase: KIH39_05850.
- Deoxyuridine <=> dUMP. dUMP + H2O <=> Deoxyuridine + Orthophosphate (R02102, EC 3.1.3.5). Catalysed by 5'-nucleotidase: KIH39_18090; 5'/3'-nucleotidase: surE.
- Deoxyuridine <=> Uracil. Deoxyuridine + Orthophosphate <=> Uracil + 2-Deoxy-D-ribose 1-phosphate (R02484, EC 2.4.2.1). Catalysed by purine-nucleoside phosphorylase: KIH39_00305, KIH39_04425.
- (R)-S-Lactoylglutathione <=> Methylglyoxal. (R)-S-Lactoylglutathione <=> Glutathione + Methylglyoxal (R02530, EC 4.4.1.5). Catalysed by lactoylglutathione lyase: KIH39_14260.
- beta-D-Fructose 6-phosphate <=> alpha-D-Glucose 6-phosphate. alpha-D-Glucose 6-phosphate <=> beta-D-Fructose 6-phosphate (R02740, EC 5.3.1.9). Catalysed by glucose-6-phosphate isomerase: KIH39_02510, pgi.
- 2-Deoxy-D-ribose 5-phosphate <=> D-Glyceraldehyde 3-phosphate. 2-Deoxy-D-ribose 5-phosphate <=> D-Glyceraldehyde 3-phosphate + Acetaldehyde (R01066, EC 4.1.2.4). Catalysed by deoxyribose-phosphate aldolase: deoC (KIH39_04205).
- 3-Oxoacyl-[acyl-carrier protein] <=> (3R)-3-Hydroxyacyl-[acyl-carrier protein]. (3R)-3-Hydroxyacyl-[acyl-carrier protein] + NADP+ <=> 3-Oxoacyl-[acyl-carrier protein] + NADPH + H+ (R02767, EC 1.1.1.100). Catalysed by 3-oxoacyl-[acyl-carrier protein] reductase: KIH39_02545, KIH39_13630, fabG.
- (3R)-3-Hydroxyacyl-[acyl-carrier protein] <=> trans-2,3-Dehydroacyl-[acyl-carrier protein]. (3R)-3-Hydroxyacyl-[acyl-carrier protein] <=> trans-2,3-Dehydroacyl-[acyl-carrier protein] + H2O (R10208, EC 4.2.1.59). Catalysed by 3-hydroxyacyl-[acyl-carrier-protein] dehydratase: KIH39_03075, KIH39_20830, KIH39_20845.
- XTP <=> Xanthosine 5'-phosphate. XTP + H2O <=> Xanthosine 5'-phosphate + Diphosphate (R02720, EC 3.6.1.66). Catalysed by XTP/dITP diphosphohydrolase: rdgB.
- 5-Hydroxyindoleacetaldehyde <=> Serotonin. Serotonin + H2O + Oxygen <=> 5-Hydroxyindoleacetaldehyde + Ammonia + Hydrogen peroxide (R02908, EC 1.4.3.4). Catalysed by monoamine oxidase: KIH39_08590, KIH39_12150.
- Pantetheine <=> Pantetheine 4'-phosphate. ATP + Pantetheine <=> ADP + Pantetheine 4'-phosphate (R02971, EC 2.7.1.33). Catalysed by type III pantothenate kinase: KIH39_04435.
- 4-Trimethylammoniobutanal <=> 4-Trimethylammoniobutanoate. 4-Trimethylammoniobutanal + NAD+ + H2O <=> 4-Trimethylammoniobutanoate + NADH + H+ (R03283, EC 1.2.1.3). Catalysed by aldehyde dehydrogenase (NAD+): KIH39_03590, KIH39_13395.
- 3-Carboxy-cis,cis-muconate <=> 3,4-Dihydroxybenzoate. 3,4-Dihydroxybenzoate + Oxygen <=> 3-Carboxy-cis,cis-muconate (R01631, EC 1.13.11.3). Catalysed by protocatechuate 3,4-dioxygenase, beta subunit: KIH39_18930.
- 2',3'-Cyclic AMP <=> 3'-AMP. 2',3'-Cyclic AMP + H2O <=> 3'-AMP (R03537, EC 3.1.4.16). Catalysed by 2',3'-cyclic-nucleotide 2'-phosphodiesterase: KIH39_12200.
- 3'-AMP <=> Adenosine. 3'-AMP + H2O <=> Adenosine + Orthophosphate (R01562, EC 3.1.3.6). Catalysed by 5'/3'-nucleotidase: surE.
- 2',3'-Cyclic UMP <=> 3'-UMP. 2',3'-Cyclic UMP + H2O <=> 3'-UMP (R03538, EC 3.1.4.16). Catalysed by 2',3'-cyclic-nucleotide 2'-phosphodiesterase: KIH39_12200.
- 3'-UMP <=> Uridine. 3'-UMP + H2O <=> Uridine + Orthophosphate (R01877, EC 3.1.3.6). Catalysed by 5'/3'-nucleotidase: surE.
- Carbamate <=> Carbamoyl phosphate. ATP + Carbamate <=> ADP + Carbamoyl phosphate (R01395, EC 6.3.5.5). Catalysed by carbamoyl-phosphate synthase large subunit: carB; carbamoyl-phosphate synthase small subunit: carA.
- D-Allose 6-phosphate <=> D-Allulose 6-phosphate (R09030, EC 5.3.1.6). Catalysed by ribose 5-phosphate isomerase B: KIH39_09295, rpiB.
- L-Selenocysteine <=> L-Alanine + Hydrogen selenide. L-Selenocysteine + Reduced acceptor <=> Hydrogen selenide + L-Alanine + Acceptor (R03599, EC 4.4.1.16). Catalysed by cysteine desulfurase / selenocysteine lyase: KIH39_01725, KIH39_21755.
- Hydrogen selenide <=> Selenophosphoric acid. ATP + Hydrogen selenide + H2O <=> AMP + Selenophosphoric acid + Orthophosphate (R03595, EC 2.7.9.3). Catalysed by selenide, water dikinase: selD (KIH39_13920).
- Selenophosphoric acid <=> L-Selenocysteinyl-tRNA(Sec). L-Seryl-tRNA(Sec) + Selenophosphoric acid <=> L-Selenocysteinyl-tRNA(Sec) + Orthophosphate (R08219, EC 2.9.1.1). Catalysed by L-seryl-tRNA(Ser) seleniumtransferase: selA (KIH39_03380).
- 5,6-Dihydroxyindole <=> Indole-5,6-quinone. 2 5,6-Dihydroxyindole + Oxygen <=> 2 Indole-5,6-quinone + 2 H2O (R04884, EC 1.14.18.1). Catalysed by tyrosinase: KIH39_18375.
- Aminoacetone <=> Methylglyoxal. Aminoacetone + H2O + Oxygen <=> Methylglyoxal + Ammonia + Hydrogen peroxide (R02529, EC 1.4.3.21, 1.4.3.4). Catalysed by monoamine oxidase: KIH39_08590, KIH39_12150; primary-amine oxidase: KIH39_11025.
- Glutaminyl-tRNA <=> L-Glutamyl-tRNA(Gln). Glutaminyl-tRNA + L-Glutamate + Orthophosphate + ADP <=> L-Glutamyl-tRNA(Gln) + L-Glutamine + ATP + H2O (R03905, EC 6.3.5.7). Catalysed by aspartyl-tRNA(Asn)/glutamyl-tRNA(Gln) amidotransferase subunit A: gatA (KIH39_23755); aspartyl-tRNA(Asn)/glutamyl-tRNA(Gln) amidotransferase subunit B: gatB (KIH39_24505); aspartyl-tRNA(Asn)/glutamyl-tRNA(Gln) amidotransferase subunit C: gatC (KIH39_23750).
- L-Glutamyl-tRNA(Gln) <=> L-Glutamate. ATP + L-Glutamate + tRNA(Gln) <=> AMP + Diphosphate + L-Glutamyl-tRNA(Gln) (R03651, EC 6.1.1.24). Catalysed by nondiscriminating glutamyl-tRNA synthetase: gltX.
- 2',3'-Cyclic CMP <=> 3'-CMP. 2',3'-Cyclic CMP + H2O <=> 3'-CMP (R03929, EC 3.1.4.16). Catalysed by 2',3'-cyclic-nucleotide 2'-phosphodiesterase: KIH39_12200.
- 3'-CMP <=> Cytidine. 3'-CMP + H2O <=> Cytidine + Orthophosphate (R02370, EC 3.1.3.6). Catalysed by 5'/3'-nucleotidase: surE.
- GM3 <=> Lactosylceramide. Lactosylceramide + N-Acetylneuraminate <=> GM3 + H2O (R03491, EC 3.2.1.18). Catalysed by sialidase-1: KIH39_13315.
- 5-Hydroxyindoleacetaldehyde <=> 5-Hydroxyindoleacetate. 5-Hydroxyindoleacetaldehyde + NAD+ + H2O <=> 5-Hydroxyindoleacetate + H+ + NADH (R04903, EC 1.2.1.3). Catalysed by aldehyde dehydrogenase (NAD+): KIH39_03590, KIH39_13395.
- 5-Hydroxykynurenamine <=> 4,6-Dihydroxyquinoline. 5-Hydroxykynurenamine + H2O + Oxygen <=> 4,6-Dihydroxyquinoline + Ammonia + Hydrogen peroxide + H2O (R04908, EC 1.4.3.4). Catalysed by monoamine oxidase: KIH39_08590, KIH39_12150.
- 5-Hydroxykynurenamine <=> 5-Hydroxykynurenine. 5-Hydroxykynurenamine + CO2 <=> 5-Hydroxykynurenine (R04909, EC 4.1.1.28). Catalysed by aromatic-L-amino-acid/L-tryptophan decarboxylase: KIH39_17370.
- Selenohomocysteine <=> L-Selenomethionine. Selenohomocysteine + 5-Methyltetrahydropteroyltri-L-glutamate <=> L-Selenomethionine + Tetrahydropteroyltri-L-glutamate (R09365, EC 2.1.1.13). Catalysed by 5-methyltetrahydrofolate--homocysteine methyltransferase: metH; methionine synthase / methylenetetrahydrofolate reductase (NADH): KIH39_26180.
- L-Selenomethionine <=> Selenomethionyl-tRNA(Met). ATP + L-Selenomethionine + tRNA(Met) <=> AMP + Diphosphate + Selenomethionyl-tRNA(Met) (R04773, EC 6.1.1.10). Catalysed by methionyl-tRNA synthetase: metG (KIH39_14415).
- 2',3'-Cyclic GMP <=> Guanosine 3'-phosphate. 2',3'-Cyclic GMP + H2O <=> Guanosine 3'-phosphate (R05135, EC 3.1.4.16). Catalysed by 2',3'-cyclic-nucleotide 2'-phosphodiesterase: KIH39_12200.
- Guanosine 3'-phosphate <=> Guanosine. Guanosine 3'-phosphate + H2O <=> Guanosine + Orthophosphate (R02148, EC 3.1.3.6). Catalysed by 5'/3'-nucleotidase: surE.
- trans-3-Chloroacrylic acid <=> trans-3-Chloroallyl aldehyde. trans-3-Chloroallyl aldehyde + H2O <=> trans-3-Chloroacrylic acid + 2 H+ (R05237, EC 1.2.1.3). Catalysed by aldehyde dehydrogenase (NAD+): KIH39_03590, KIH39_13395.
- trans-3-Chloroallyl aldehyde <=> trans-3-Chloro-2-propene-1-ol. trans-3-Chloro-2-propene-1-ol + NAD+ <=> trans-3-Chloroallyl aldehyde + NADH + H+ (R05233, EC 1.1.1.1). Catalysed by alcohol dehydrogenase, propanol-preferring: KIH39_09030.
- cis-3-Chloroacrylic acid <=> cis-3-Chloroallyl aldehyde. cis-3-Chloroallyl aldehyde + H2O <=> cis-3-Chloroacrylic acid + 2 H+ (R05238, EC 1.2.1.3). Catalysed by aldehyde dehydrogenase (NAD+): KIH39_03590, KIH39_13395.
- cis-3-Chloroallyl aldehyde <=> cis-3-Chloro-2-propene-1-ol. cis-3-Chloro-2-propene-1-ol + NAD+ <=> cis-3-Chloroallyl aldehyde + NADH + H+ (R05234, EC 1.1.1.1). Catalysed by alcohol dehydrogenase, propanol-preferring: KIH39_09030.
- Chloroacetic acid <=> Chloroacetaldehyde. Chloroacetaldehyde + NAD+ + H2O <=> Chloroacetic acid + NADH + H+ (R05286, EC 1.2.1.3). Catalysed by aldehyde dehydrogenase (NAD+): KIH39_03590, KIH39_13395.
- cis-2-Chloro-4-carboxymethylenebut-2-en-1,4-olide <=> 2-Chloromaleylacetate. cis-2-Chloro-4-carboxymethylenebut-2-en-1,4-olide + H2O <=> 2-Chloromaleylacetate (R05511, EC 3.1.1.45). Catalysed by carboxymethylenebutenolidase: KIH39_15260.
- D-Galactarate <=> 5-Dehydro-4-deoxy-D-glucarate. D-Galactarate <=> 5-Dehydro-4-deoxy-D-glucarate + H2O (R05608, EC 4.2.1.42). Catalysed by L-talarate/galactarate dehydratase: KIH39_25300.
- L-Allothreonine <=> Glycine. L-Allothreonine <=> Glycine + Acetaldehyde (R06171, EC 4.1.2.48). Catalysed by threonine aldolase: KIH39_05630.
- (R,R)-Tartaric acid <=> 2-Hydroxy-3-oxosuccinate. (R,R)-Tartaric acid + NAD+ <=> 2-Hydroxy-3-oxosuccinate + NADH + H+ (R06180, EC 1.1.1.93). Catalysed by tartrate dehydrogenase/decarboxylase / D-malate dehydrogenase: KIH39_21625.
- (6Z,9Z,12Z)-Octadecatrienoic acid <=> Linoleate. Linoleate + 2 Reduced ferredoxin + Oxygen + 2 H+ <=> (6Z,9Z,12Z)-Octadecatrienoic acid + 2 Oxidized ferredoxin + 2 H2O (R07063, EC 1.14.19.46). Catalysed by sn-1 linoleoyl-lipid 6-desaturase: KIH39_09120.
- (R)-Lipoate <=> Lipoyl-AMP. ATP + (R)-Lipoate <=> Diphosphate + Lipoyl-AMP (R07770, EC 6.3.1.20). Catalysed by lipoate---protein ligase: KIH39_14705.
- 4-Fluoromuconolactone <=> 2-Maleylacetate. 4-Fluoromuconolactone + H2O <=> 2-Maleylacetate + Hydrofluoric acid (R08121, EC 3.1.1.45). Catalysed by carboxymethylenebutenolidase: KIH39_15260.
- 1D-chiro-Inositol <=> 1-Keto-D-chiro-inositol. 1D-chiro-Inositol + NAD+ <=> 1-Keto-D-chiro-inositol + NADH + H+ (R09951, EC 1.1.1.369). Catalysed by myo-inositol 2-dehydrogenase / D-chiro-inositol 1-dehydrogenase: KIH39_19990.
- 1-Keto-D-chiro-inositol <=> 2,4,6/3,5-Pentahydroxycyclohexanone (R09952, EC 5.3.99.11). Catalysed by 2-keto-myo-inositol isomerase: KIH39_04985, KIH39_24290.
- 2-Aminoethylphosphonate <=> (2-Amino-1-hydroxyethyl)phosphonate. 2-Aminoethylphosphonate + 2-Oxoglutarate + Oxygen <=> (2-Amino-1-hydroxyethyl)phosphonate + Succinate + CO2 (R10724, EC 1.14.11.46). Catalysed by 2-aminoethylphosphonate dioxygenase: KIH39_09740, KIH39_13710.
- (S)-2-Aminobutanoate <=> 2-Oxobutanoate. (S)-2-Aminobutanoate + 2-Oxoglutarate <=> 2-Oxobutanoate + L-Glutamate (R10991, EC 2.6.1.42). Catalysed by branched-chain amino acid aminotransferase: KIH39_06920, ilvE.
- (S)-2-Aminobutanoate <=> 2-Oxobutanoate. L-Alanine + 2-Oxobutanoate <=> Pyruvate + (S)-2-Aminobutanoate (R10992, EC 2.6.1.44). Catalysed by alanine-glyoxylate transaminase / (R)-3-amino-2-methylpropionate-pyruvate transaminase: KIH39_06075.
- (R)-Lipoate <=> Enzyme N6-(lipoyl)lysine. ATP + (R)-Lipoate + [Lipoyl-carrier protein]-L-lysine <=> Protein N6-(lipoyl)lysine + AMP + Diphosphate (R11143, EC 6.3.1.20). Catalysed by lipoate---protein ligase: KIH39_14705.
- H. pylori KDO2-lipid IVA <=> Stearoyl-KDO2-lipid IVA. Octadecanoyl-[acyl-carrier protein] + H. pylori KDO2-lipid IVA <=> Stearoyl-KDO2-lipid IVA + Acyl-carrier protein (R12193, EC 2.3.1.-). Catalysed by Kdo2-lipid IVA lauroyltransferase/acyltransferase: KIH39_13875.
- Acyl-[acyl-carrier protein] <=> Acyl phosphate. Acyl-[acyl-carrier protein] + Orthophosphate <=> Acyl phosphate + Acyl-carrier protein (R12240, EC 2.3.1.274). Catalysed by phosphate acyltransferase: plsX (KIH39_05050).
- (R)-Lipoate <=> Lipoylprotein. ATP + (R)-Lipoate + Glycine cleavage system H <=> Lipoylprotein + AMP + Diphosphate (R12433, EC 6.3.1.20). Catalysed by lipoate---protein ligase: KIH39_14705.
- Dihydrolipoate <=> Dihydrolipoyl-AMP. ATP + Dihydrolipoate <=> Dihydrolipoyl-AMP + Diphosphate (R12434). Catalysed by lipoate---protein ligase: KIH39_14705.
- Acyl-[acyl-carrier protein] + Malonyl-[acyl-carrier protein] <=> 3-Oxoacyl-[acyl-carrier protein] + CO2 + Acyl-carrier protein (R02768, EC 2.3.1.179). Catalysed by 3-oxoacyl-[acyl-carrier-protein] synthase II: fabF, KIH39_16340, KIH39_20360, KIH39_20850, KIH39_20855.

[Other genes on the map]
- KIH39_04890: cbb3-type cytochrome c oxidase subunit I [K00404; EC 7.1.1.9]
- KIH39_22320: cbb3-type cytochrome c oxidase subunit I [K00404; EC 7.1.1.9]
- KIH39_04885: cbb3-type cytochrome c oxidase subunit II [K00405]
- KIH39_09785: acyl-CoA desaturase [K00507; EC 1.14.19.1]
- KIH39_21035: acyl-CoA desaturase [K00507; EC 1.14.19.1]
- KIH39_14055: plasma-membrane proton-efflux P-type ATPase [K01535; EC 7.1.2.1]
- KIH39_09265: F0F1 ATP synthase subunit A [K02108]
- atpB (KIH39_26300): F0F1 ATP synthase subunit A [K02108]
- KIH39_09255: F0F1 ATP synthase subunit delta [K02109]
- KIH39_26290: ATP synthase F0 subunit B [K02109]
- KIH39_09260: F0F1 ATP synthase subunit C [K02110]
- atpE (KIH39_26295): ATP synthase F0 subunit C [K02110]
- KIH39_09250: alternate F1F0 ATPase, F1 subunit alpha [K02111; EC 7.1.2.2, 7.2.2.1]
- atpA (KIH39_26280): F0F1 ATP synthase subunit alpha [K02111; EC 7.1.2.2, 7.2.2.1]
- atpD (KIH39_09285): F0F1 ATP synthase subunit beta [K02112; EC 7.1.2.2, 7.2.2.1]
- atpD (KIH39_26265): F0F1 ATP synthase subunit beta [K02112; EC 7.1.2.2, 7.2.2.1]
- atpH (KIH39_26285): ATP synthase F1 subunit delta [K02113]
- KIH39_09280: F0F1 ATP synthase subunit epsilon [K02114]
- atpC (KIH39_26260): ATP synthase F1 subunit epsilon [K02114]
- KIH39_09245: F0F1 ATP synthase subunit gamma [K02115]
- atpG (KIH39_26275): ATP synthase F1 subunit gamma [K02115]
- KIH39_18095: hypothetical protein [K02133; EC 7.1.2.2]
- nagB (KIH39_02615): glucosamine-6-phosphate deaminase [K02564; EC 3.5.99.6]
- KIH39_17460: cytochrome bc complex cytochrome b subunit [K02635]
- waaF (KIH39_12450): lipopolysaccharide heptosyltransferase II [K02841; EC 2.4.99.23]
- waaF (KIH39_03470): lipopolysaccharide heptosyltransferase II [K02843; EC 2.4.99.24]
- KIH39_03455: glycosyltransferase family 4 protein [K02844; EC 2.4.1.-]
- KIH39_07380: NAD(P)/FAD-dependent oxidoreductase [K03885; EC 1.6.5.9]
- dacB (KIH39_02350): D-alanyl-D-alanine carboxypeptidase/D-alanyl-D-alanine-endopeptidase [K07259; EC 3.4.16.4, 3.4.21.-]
- crtI (KIH39_01650): phytoene desaturase [K10210; EC 1.14.99.44]
- KIH39_10550: hypothetical protein [K19200]
- KIH39_20745: hypothetical protein [K24843]

[Modules complete in this genome]
- Lysine biosynthesis, DAP aminotransferase pathway, aspartate => lysine (M00527)
- Valine/isoleucine biosynthesis, pyruvate => valine / 2-oxobutanoate => isoleucine (M00019)
- Cysteine biosynthesis, serine => cysteine (M00021)
- Shikimate pathway, phosphoenolpyruvate + erythrose-4P => chorismate (M00022)
- Ornithine biosynthesis, glutamate => ornithine (M00028)
- Methionine degradation (M00035)
- De novo purine biosynthesis, PRPP + glutamine => IMP (M00048)
- Adenine ribonucleotide biosynthesis, IMP => ADP,ATP (M00049)
- Guanine ribonucleotide biosynthesis, IMP => GDP,GTP (M00050)
- Pyrimidine ribonucleotide biosynthesis, UMP => UDP/UTP,CDP/CTP (M00052)
- CMP-KDO biosynthesis, ribulose-5P => CMP-KDO (M00063)
- C1-unit interconversion, prokaryotes (M00140)
- NADH:quinone oxidoreductase, prokaryotes (M00144)
- Citrate cycle, first carbon oxidation, oxaloacetate => 2-oxoglutarate (M00010)
- Citrate cycle, second carbon oxidation, 2-oxoglutarate => oxaloacetate (M00011)
- Glycolysis, core module involving three-carbon compounds (M00002)
- Pentose phosphate pathway (Pentose phosphate cycle) (M00004)
- PRPP biosynthesis, ribose-5P => PRPP (M00005)
- Pentose phosphate pathway, oxidative phase, glucose-6P => ribulose-5P (M00006)
- Glycolysis (Embden-Meyerhof pathway), glucose => pyruvate (M00001)
- NAD biosynthesis, aspartate => quinolinate => NAD (M00115)
- Pentose phosphate pathway, non-oxidative phase, fructose-6P => ribose-5P (M00007)
- Citrate cycle (TCA cycle, Krebs cycle) (M00009)
- Proline biosynthesis, glutamate => proline (M00015)
- Coenzyme A biosynthesis, pantothenate => CoA (M00120)
- Heme biosynthesis, plants and bacteria, glutamate => heme (M00121)
- Assimilatory sulfate reduction, sulfate => H2S (M00176)
- UDP-Glc biosynthesis, Glc => UDP-Glc (M00549)
- Glycine cleavage system (M00621)
- Trehalose biosynthesis, D-glucose-1P => trehalose (M00565)
- F-type ATPase, prokaryotes and chloroplasts (M00157)
- Fatty acid biosynthesis, initiation (M00082)
- Fatty acid biosynthesis, elongation (M00083)
- Pyruvate oxidation, pyruvate => acetyl-CoA (M00307)
- Phosphatidylcholine (PC) biosynthesis, PE => PC (M00091)
- Arginine biosynthesis, ornithine => arginine (M00844)
- dTDP-L-Rha biosynthesis, Glc-1P => dTDP-L-Rha (M00793)
- Glycogen biosynthesis, glucose-1P => glycogen/starch (M00854)
- Molybdenum cofactor biosynthesis, GTP => molybdenum cofactor (M00880)
- Proline degradation, proline => glutamate (M00970)
- PreQ1 biosynthesis, GTP => 7-Aminomethyl-7-deazaguanine (M00988)
- UDP-GlcA/GalA biosynthesis, UDP-Glc => UDP-GlcA => UDP-GalA (M00999)
- Ornithine-ammonia cycle (M00978)
- GDP-D-Rha4N biosynthesis, Fru-6P => GDP-D-Rha4N (M01006)
- Methylcitrate cycle (M00982)
- GDP-Man biosynthesis, Fru-6P => GDP-Man (M01000)
- GDP-D-Rha biosynthesis, GDP-Man => GDP-D-Rha (M01018)

[Related pathways]
- Glycolysis / Gluconeogenesis; Citrate cycle (TCA cycle); Pentose phosphate pathway; Pentose and glucuronate interconversions; Fructose and mannose metabolism; Galactose metabolism; Ascorbate and aldarate metabolism; Fatty acid biosynthesis; Fatty acid degradation; Mycolic acid biosynthesis; Ubiquinone and other terpenoid-quinone biosynthesis; Oxidative phosphorylation; Arginine biosynthesis; Purine metabolism; Pyrimidine metabolism; Alanine, aspartate and glutamate metabolism; Glycine, serine and threonine metabolism; Monobactam biosynthesis; Cysteine and methionine metabolism; Valine, leucine and isoleucine degradation; Valine, leucine and isoleucine biosynthesis; Lysine biosynthesis; Lysine degradation; Penicillin and cephalosporin biosynthesis; Arginine and proline metabolism; Carbapenem biosynthesis; Histidine metabolism; Tyrosine metabolism; Phenylalanine metabolism; Chlorocyclohexane and chlorobenzene degradation; Benzoate degradation; Fluorobenzoate degradation; Tryptophan metabolism; Phenylalanine, tyrosine and tryptophan biosynthesis; Novobiocin biosynthesis; beta-Alanine metabolism; Taurine and hypotaurine metabolism; Phosphonate and phosphinate metabolism; Selenocompound metabolism; Cyanoamino acid metabolism; D-Amino acid metabolism; Glutathione metabolism; Starch and sucrose metabolism; Other glycan degradation; Amino sugar and nucleotide sugar metabolism; Streptomycin biosynthesis; Polyketide sugar unit biosynthesis; Acarbose and validamycin biosynthesis; Lipopolysaccharide biosynthesis; Biosynthesis of various nucleotide sugars; O-Antigen repeat unit biosynthesis; Exopolysaccharide biosynthesis; Peptidoglycan biosynthesis; Teichoic acid biosynthesis; Glycerolipid metabolism; Inositol phosphate metabolism; Glycerophospholipid metabolism; Sphingolipid metabolism; Pyruvate metabolism; Toluene degradation; Chloroalkane and chloroalkene degradation; Naphthalene degradation; Aminobenzoate degradation; Glyoxylate and dicarboxylate metabolism; Propanoate metabolism; Styrene degradation; Butanoate metabolism; C5-Branched dibasic acid metabolism; One carbon pool by folate; Methane metabolism; Carbon fixation by Calvin cycle; Other carbon fixation pathways; Thiamine metabolism; Riboflavin metabolism; Vitamin B6 metabolism; Nicotinate and nicotinamide metabolism; Pantothenate and CoA biosynthesis; Biotin metabolism; Lipoic acid metabolism; Folate biosynthesis; Porphyrin metabolism; Terpenoid backbone biosynthesis; Carotenoid biosynthesis; Pinene, camphor and geraniol degradation; Sesquiterpenoid and triterpenoid biosynthesis; Nitrogen metabolism; Sulfur metabolism; Biosynthesis of various plant secondary metabolites; Biosynthesis of unsaturated fatty acids
